Path2Models BMID000000141153: Glycine, serine and threonine metabolism
Organism: Chlorobium limicola (strain DSM 245 / NBRC 103803)
24 reactions and 37 genes.
The model assigns no subsystems; reactions are grouped by the KEGG pathway of their KEGG reaction, so a group may be only a fragment of its pathway. Arrows are two-way because the pipeline did not curate directions.

1. L-serine hydro-lyase (adding homocysteine; L-cystathionine-forming) (MNXR1363_i), EC 4.2.1.22
   H2O + L-cystathionine dizwitterion <-> homocysteine zwitterion + L-serine  (intracellular)
   Genes: Clim_2126 or MetaCyc_GHUH_2225_MONOMER

2. Trimethylaminoacetate:L-homosysteine S-methyltransferase (MNXR949_i), EC 2.1.1.5
   homocysteine zwitterion + betaine <-> N,N-dimethylglycine zwitterion + L-methionine zwitterion  (intracellular)
   Genes: Clim_2062

3. O-phospho-L-serine phosphohydrolase (MNXR4486_i), EC 3.1.3.2, 3.1.3.26, 3.1.3.3, 3.1.3.8
   H2O + O-phospho-L-serine <-> L-serine + phosphate  (intracellular)
   Genes: Clim_0216 or MetaCyc_GHUH_233_MONOMER

4. 5,10-Methylenetetrahydrofolate:glycine hydroxymethyltransferase (MNXR2619_i), EC 2.1.2.1
   (6R)-5,10-methylenetetrahydrofolate + H2O + glycine <-> L-serine + (6S)-5,6,7,8-tetrahydrofolate  (intracellular)
   Genes: Clim_1965 or Clim_0417 or MetaCyc_GHUH_2013_MONOMER

5. CDP-diacylglycerol:L-serine 3-phosphatidyltransferase (MNXR58187_i), EC 2.7.8.8
   H(+) + CMP + 3-sn-phosphatidyl-L-serine <-> a CDP-diacylglycerol + L-serine  (intracellular)
   Genes: Clim_1525 or MetaCyc_GHUH_1563_MONOMER

6. L-serine hydro-lyase [adding 1-C-(indol-3-yl)glycerol 3-phosphate; L-tryptophan and glyceraldehyde-3-phosphate-forming] (MNXR5139_i), EC 4.2.1.20
   H2O + D-glyceraldehyde 3-phosphate + L-tryptophan zwitterion <-> L-serine + (1S,2R)-1-C-(indol-3-yl)glycerol 3-phosphate(2-)  (intracellular)
   Genes: Clim_0256 or Clim_0491 or Clim_0501 or MetaCyc_GHUH_274_MONOMER or MetaCyc_GHUH_515_MONOMER or MetaCyc_GHUH_525_MONOMER

7. L-serine hydro-lyase (adding hydrogen sulfide, L-cysteine-forming) (MNXR35532_i), EC 4.2.1.22, 4.4.1.1
   H2O + L-cysteine zwitterion <-> H(+) + L-serine + hydrogen sulfide  (intracellular)
   Genes: Clim_2126

8. L-Serine:glyoxylate aminotransferase (MNXR5465_i), EC 2.6.1.45
   L-serine + glyoxylate <-> glycine + 3-hydroxypyruvate  (intracellular)
   Genes: Clim_1965 or MetaCyc_GHUH_2350_MONOMER

9. glycine:lipoylprotein oxidoreductase (decarboxylating and acceptor-aminomethylating) (MNXR55549_i), EC 1.4.4.2
   CO(2) + S(8)-aminomethyldihydrolipoylprotein <-> glycine + lipoylprotein  (intracellular)
   Genes: Clim_0163 or Clim_0621

10. dihydrolipoylprotein:NAD+ oxidoreductase (MNXR2572_i), EC 1.8.1.4
   H(+) + NADH(2-) + lipoylprotein <-> dihydrolipoylprotein + NAD(+)  (intracellular)
   Genes: Clim_1379 or Clim_1494

11. S-aminomethyldihydrolipoylprotein:(6S)-tetrahydrofolate aminomethyltransferase (ammonia-forming) (MNXR55550_i), EC 2.1.2.10
   NH4(+) + dihydrolipoylprotein + (6R)-5,10-methylenetetrahydrofolate <-> (6S)-5,6,7,8-tetrahydrofolate + S(8)-aminomethyldihydrolipoylprotein  (intracellular)
   Genes: Clim_0417 or Clim_1965

12. 3-Phospho-D-glycerate:NAD+ 2-oxidoreductase (MNXR4184_i), EC 1.1.1.95
   H(+) + NADH(2-) + 3-phospho-hydroxypyruvate <-> 3-phospho-D-glycerate + NAD(+)  (intracellular)
   Genes: Clim_0967 or Clim_1897 or MetaCyc_GHUH_997_MONOMER

13. 2-Phospho-D-glycerate 2,3-phosphomutase (MNXR4195_i), EC 5.4.2.1, 5.4.2.4
   3-phospho-D-glycerate <-> 2-phospho-D-glycerate  (intracellular)
   Genes: Clim_1938 or MetaCyc_GHUH_1986_MONOMER

14. L-Homoserine:NAD+ oxidoreductase (MNXR3044_i), EC 1.1.1.3
   H(+) + NADH(2-) + L-aspartate 4-semialdehyde <-> L-homoserine zwitterion + NAD(+)  (intracellular)
   Genes: Clim_2330

15. ATP:L-homoserine O-phosphotransferase (MNXR3047_i), EC 2.7.1.39
   H(+) + O-phosphonato-L-homoserine(2-) + ADP <-> ATP + L-homoserine zwitterion  (intracellular)
   Genes: Clim_2333 or MetaCyc_GHUH_2384_MONOMER

16. L-homoserine:NADP+ oxidoreductase (MNXR3045_i), EC 1.1.1.3
   H(+) + L-aspartate 4-semialdehyde + NADPH <-> L-homoserine zwitterion + NADP(+)  (intracellular)
   Genes: Clim_2330 or MetaCyc_GHUH_2381_MONOMER

17. L-Aspartate-4-semialdehyde:NADP+ oxidoreductase (phosphorylating) (MNXR832_i), EC 1.2.1.11
   H(+) + 4-phosphonato-L-aspartic acid(2-) + NADPH <-> L-aspartate 4-semialdehyde + NADP(+) + phosphate  (intracellular)
   Genes: Clim_2131 or MetaCyc_GHUH_2180_MONOMER

18. L-threonine:NAD+ oxidoreductase (MNXR5057_i), EC 1.1.1.103
   2 H(+) + NADH(2-) + L-2-amino-3-oxobutanoate <-> L-threonine zwitterion + NAD(+)  (intracellular)
   Genes: MetaCyc_GHUH_1143_MONOMER

19. O-phospho-L-homoserine phosphate-lyase (adding water;L-threonine-forming) (MNXR5064_i), EC 4.2.3.1, 4.2.99.2
   O-phosphonato-L-homoserine(2-) + H2O <-> L-threonine zwitterion + phosphate  (intracellular)
   Genes: Clim_2334 or MetaCyc_GHUH_2385_MONOMER

20. L-threonine ammonia-lyase (2-oxobutanoate-forming) (MNXR5058_i), EC 4.3.1.19
   NH4(+) + 2-oxobutanoate <-> L-threonine zwitterion  (intracellular)

21. ATP:L-aspartate 4-phosphotransferase (MNXR861_i), EC 2.7.2.4
   ATP + L-aspartate(1-) <-> 4-phosphonato-L-aspartic acid(2-) + ADP  (intracellular)
   Genes: Clim_2330 or Clim_2419 or MetaCyc_GHUH_2470_MONOMER

22. L-cystathionine cysteine-lyase (deaminating; 2-oxobutanoate-forming) (MNXR1358_i), EC 4.4.1.1
   H2O + L-cystathionine dizwitterion <-> NH4(+) + 2-oxobutanoate + L-cysteine zwitterion  (intracellular)
   Genes: MetaCyc_GHUH_2225_MONOMER

23. aminoacetone:oxygen oxidoreductase(deaminating) (MNXR314_i), EC 1.4.3.21, 1.4.3.4
   NH4(+) + hydrogen peroxide + methylglyoxal <-> ammonioacetone + H2O + dioxygen  (intracellular)

24. 3-Phosphoserine:2-oxoglutarate aminotransferase (MNXR32268_i), EC 2.6.1.52
   2-oxoglutarate + O-phospho-L-serine <-> 3-phospho-hydroxypyruvate + L-glutamate  (intracellular)